Phenylalanine, tyrosine and tryptophan biosynthesis - Arthrobacter sp. Hiyo8
KEGG pathway arh00400
Organism: Arthrobacter sp. Hiyo8 (Prokaryotes > Bacteria > Actinomycetota > Arthrobacter)
Derived from the reference map by orthology, which does not show that the pathway is active here.
Class: Metabolism > Amino acid metabolism

## Shikimate pathway, phosphoenolpyruvate + erythrose-4P => chorismate (module M00022, complete in this genome)
(1) Phosphoenolpyruvate + D-Erythrose 4-phosphate => 2-Dehydro-3-deoxy-D-arabino-heptonate 7-phosphate. Phosphoenolpyruvate + D-Erythrose 4-phosphate + H2O <=> 2-Dehydro-3-deoxy-D-arabino-heptonate 7-phosphate + Orthophosphate (R01826, EC 2.5.1.54). Catalysed by 3-deoxy-7-phosphoheptulonate synthase: AHiyo8_12130, AHiyo8_44970.
(2) 2-Dehydro-3-deoxy-D-arabino-heptonate 7-phosphate => 3-Dehydroquinate. 2-Dehydro-3-deoxy-D-arabino-heptonate 7-phosphate <=> 3-Dehydroquinate + Orthophosphate (R03083, EC 4.2.3.4). Catalysed by 3-dehydroquinate synthase: AHiyo8_65080.
(3) 3-Dehydroquinate <=> 3-Dehydroshikimate. 3-Dehydroquinate <=> 3-Dehydroshikimate + H2O (R03084, EC 4.2.1.10). Catalysed by 3-dehydroquinate dehydratase II: AHiyo8_44290.
(4) 3-Dehydroshikimate <=> Shikimate. Shikimate + NADP+ <=> 3-Dehydroshikimate + NADPH + H+ (R02413, EC 1.1.1.25). Catalysed by shikimate dehydrogenase: AHiyo8_51860.
(5) Shikimate => Shikimate 3-phosphate. ATP + Shikimate <=> ADP + Shikimate 3-phosphate (R02412, EC 2.7.1.71). Catalysed by shikimate kinase: AHiyo8_65070.
(6) Shikimate 3-phosphate <=> 5-O-(1-Carboxyvinyl)-3-phosphoshikimate. Phosphoenolpyruvate + Shikimate 3-phosphate <=> Orthophosphate + 5-O-(1-Carboxyvinyl)-3-phosphoshikimate (R03460, EC 2.5.1.19). Catalysed by 3-phosphoshikimate 1-carboxyvinyltransferase: AHiyo8_55930.
(7) 5-O-(1-Carboxyvinyl)-3-phosphoshikimate => Chorismate. 5-O-(1-Carboxyvinyl)-3-phosphoshikimate <=> Chorismate + Orthophosphate (R01714, EC 4.2.3.5). Catalysed by chorismate synthase: AHiyo8_65060.

## Phenylalanine biosynthesis, chorismate => phenylpyruvate => phenylalanine (module M00024, partly present)
(1) Chorismate <=> Prephenate (R01715, EC 5.4.99.5). Catalysed by chorismate mutase: AHiyo8_54760.
(2) Prephenate => Phenylpyruvate. Prephenate <=> Phenylpyruvate + H2O + CO2 (R01373, EC 4.2.1.51). Catalysed by prephenate dehydratase: AHiyo8_07200, AHiyo8_33740.
(3) Phenylpyruvate <=> L-Phenylalanine. L-Phenylalanine + 2-Oxoglutarate <=> Phenylpyruvate + L-Glutamate (R00694, EC 2.6.1.1, 2.6.1.9). Catalysed by aspartate aminotransferase: AHiyo8_37450, AHiyo8_50410; histidinol-phosphate aminotransferase: AHiyo8_13390, AHiyo8_37660.

## Tyrosine biosynthesis, chorismate => HPP => tyrosine (module M00025, partly present)
(1) Chorismate <=> Prephenate. Reaction R01715 (AHiyo8_54760), as in step 1 of module M00024.
(2) Prephenate <=> 3-(4-Hydroxyphenyl)pyruvate. Prephenate + NAD+ <=> 3-(4-Hydroxyphenyl)pyruvate + CO2 + NADH + H+ (R01728, EC 1.3.1.12). Catalysed by prephenate dehydrogenase: AHiyo8_12430.
(3) 3-(4-Hydroxyphenyl)pyruvate <=> L-Tyrosine. L-Tyrosine + 2-Oxoglutarate <=> 3-(4-Hydroxyphenyl)pyruvate + L-Glutamate (R00734, EC 2.6.1.1, 2.6.1.9). Catalysed by aspartate aminotransferase: AHiyo8_37450, AHiyo8_50410; histidinol-phosphate aminotransferase: AHiyo8_13390, AHiyo8_37660.

## Further reactions
- Chorismate => Anthranilate. Chorismate + Ammonia <=> Anthranilate + Pyruvate + H2O (R00985, EC 4.1.3.27). Catalysed by anthranilate synthase component I: AHiyo8_03030, AHiyo8_10230.
- Chorismate => Anthranilate. Chorismate + L-Glutamine <=> Anthranilate + Pyruvate + L-Glutamate (R00986, EC 4.1.3.27). Catalysed by anthranilate synthase component I: AHiyo8_03030, AHiyo8_10230.
- Anthranilate <=> N-(5-Phospho-D-ribosyl)anthranilate. N-(5-Phospho-D-ribosyl)anthranilate + Diphosphate <=> Anthranilate + 5-Phospho-alpha-D-ribose 1-diphosphate (R01073, EC 2.4.2.18). Catalysed by anthranilate phosphoribosyltransferase: AHiyo8_04790.
- N-(5-Phospho-D-ribosyl)anthranilate <=> 1-(2-Carboxyphenylamino)-1-deoxy-D-ribulose 5-phosphate (R03509, EC 5.3.1.24). Catalysed by phosphoribosylanthranilate isomerase: AHiyo8_41330; phosphoribosyl isomerase A: AHiyo8_13350.
- 1-(2-Carboxyphenylamino)-1-deoxy-D-ribulose 5-phosphate <=> Indoleglycerol phosphate. 1-(2-Carboxyphenylamino)-1-deoxy-D-ribulose 5-phosphate <=> Indoleglycerol phosphate + CO2 + H2O (R03508, EC 4.1.1.48). Catalysed by indole-3-glycerol phosphate synthase: AHiyo8_10200.
- Indoleglycerol phosphate <=> L-Tryptophan. L-Serine + Indoleglycerol phosphate <=> L-Tryptophan + D-Glyceraldehyde 3-phosphate + H2O (R02722, EC 4.2.1.20). Catalysed by tryptophan synthase beta chain: AHiyo8_10180.
- L-Arogenate => L-Phenylalanine. L-Arogenate <=> L-Phenylalanine + H2O + CO2 (R00691, EC 4.2.1.51). Catalysed by prephenate dehydratase: AHiyo8_07200, AHiyo8_33740.
- 3-Dehydroshikimate => 3,4-Dihydroxybenzoate. 3-Dehydroshikimate <=> 3,4-Dihydroxybenzoate + H2O (R01627, EC 4.2.1.118). Catalysed by 3-dehydroshikimate dehydratase: AHiyo8_36190.
- Shikimate <=> 3-Dehydroshikimate. Shikimate + NAD+ <=> 3-Dehydroshikimate + NADH + H+ (R06847, EC 1.1.1.24). Catalysed by quinate/shikimate dehydrogenase (NAD+): AHiyo8_36170.
- Indoleglycerol phosphate <=> Indole. Indoleglycerol phosphate <=> Indole + D-Glyceraldehyde 3-phosphate (R02340, EC 4.2.1.20). Catalysed by tryptophan synthase beta chain: AHiyo8_10180.
- Indole => L-Tryptophan. L-Serine + Indole <=> L-Tryptophan + H2O (R00674, EC 4.2.1.20). Catalysed by tryptophan synthase beta chain: AHiyo8_10180.
- Quinate <=> 3-Dehydroquinate. Quinate + NAD+ <=> 3-Dehydroquinate + NADH + H+ (R01872, EC 1.1.1.24). Catalysed by quinate/shikimate dehydrogenase (NAD+): AHiyo8_36170.

## Modules complete in this genome
- Shikimate pathway, phosphoenolpyruvate + erythrose-4P => chorismate (M00022)
